A KEGG organism pathway
Organism: Legionella clemsonensis (Prokaryotes > Bacteria > other Gammaproteobacteria > Legionella)
Projected from a reference pathway through KEGG orthologs, so not all of it need apply to this organism.

Reaction sequence 1
1. Acetyl-[acyl-carrier protein] + Malonyl-[acyl-carrier protein] => Acetoacetyl-[acp]. Acetyl-[acyl-carrier protein] + Malonyl-[acyl-carrier protein] <=> Acetoacetyl-[acp] + CO2 + Acyl-carrier protein (R04355, EC 2.3.1.179, 2.3.1.41). Catalysed by 3-oxoacyl-[acyl-carrier-protein] synthase I: fabF_2 (clem_13275); 3-oxoacyl-[acyl-carrier-protein] synthase II: fabF_1 (clem_06325), fabF_3 (clem_13280), fabF_4 (clem_14115).
2. Acetoacetyl-[acp] => (3R)-3-Hydroxybutanoyl-[acyl-carrier protein]. (3R)-3-Hydroxybutanoyl-[acyl-carrier protein] + NADP+ <=> Acetoacetyl-[acp] + NADPH + H+ (R04533, EC 1.1.1.100). Catalysed by 3-oxoacyl-[acyl-carrier protein] reductase: fabG_2 (clem_06315).
3. (3R)-3-Hydroxybutanoyl-[acyl-carrier protein] => But-2-enoyl-[acyl-carrier protein]. (3R)-3-Hydroxybutanoyl-[acyl-carrier protein] <=> But-2-enoyl-[acyl-carrier protein] + H2O (R04428, EC 4.2.1.59). Catalysed by 3-hydroxyacyl-[acyl-carrier-protein] dehydratase: fabZ_1 (clem_11940).
4. But-2-enoyl-[acyl-carrier protein] => Butyryl-[acp]. Butyryl-[acp] + NAD+ <=> But-2-enoyl-[acyl-carrier protein] + NADH + H+ (R04429, EC 1.3.1.9). Catalysed by enoyl-[acyl-carrier protein] reductase I: fabI (clem_11320). Alternatively: Butyryl-[acp] + NADP+ <=> But-2-enoyl-[acyl-carrier protein] + NADPH + H+ (R04430, EC 1.3.1.10, 1.3.1.104). Catalysed by enoyl-[acyl-carrier protein] reductase I: fabI; enoyl-[acyl-carrier protein] reductase III: fabL (clem_13305).
5. Butyryl-[acp] + Malonyl-[acyl-carrier protein] => 3-Oxohexanoyl-[acp]. Butyryl-[acp] + Malonyl-[acyl-carrier protein] <=> 3-Oxohexanoyl-[acp] + CO2 + Acyl-carrier protein (R04952, EC 2.3.1.179, 2.3.1.41). Catalysed by 3-oxoacyl-[acyl-carrier-protein] synthase I: fabF_2; 3-oxoacyl-[acyl-carrier-protein] synthase II: fabF_1, fabF_3, fabF_4.
6. 3-Oxohexanoyl-[acp] => (3R)-3-Hydroxyhexanoyl-[acyl-carrier protein]. (3R)-3-Hydroxyhexanoyl-[acyl-carrier protein] + NADP+ <=> 3-Oxohexanoyl-[acp] + NADPH + H+ (R04953, EC 1.1.1.100). Catalysed by 3-oxoacyl-[acyl-carrier protein] reductase: fabG_2.
7. (3R)-3-Hydroxyhexanoyl-[acyl-carrier protein] => trans-Hex-2-enoyl-[acp]. (3R)-3-Hydroxyhexanoyl-[acyl-carrier protein] <=> trans-Hex-2-enoyl-[acp] + H2O (R04954, EC 4.2.1.59). Catalysed by 3-hydroxyacyl-[acyl-carrier-protein] dehydratase: fabZ_1.
8. trans-Hex-2-enoyl-[acp] => Hexanoyl-[acp]. Hexanoyl-[acp] + NAD+ <=> trans-Hex-2-enoyl-[acp] + NADH + H+ (R04955, EC 1.3.1.9). Catalysed by enoyl-[acyl-carrier protein] reductase I: fabI. Alternatively: Hexanoyl-[acp] + NADP+ <=> trans-Hex-2-enoyl-[acp] + NADPH + H+ (R04956, EC 1.3.1.10, 1.3.1.104). Catalysed by enoyl-[acyl-carrier protein] reductase I: fabI; enoyl-[acyl-carrier protein] reductase III: fabL.
9. Hexanoyl-[acp] + Malonyl-[acyl-carrier protein] => 3-Oxooctanoyl-[acp]. Hexanoyl-[acp] + Malonyl-[acyl-carrier protein] <=> 3-Oxooctanoyl-[acp] + CO2 + Acyl-carrier protein (R04957, EC 2.3.1.179, 2.3.1.41). Catalysed by 3-oxoacyl-[acyl-carrier-protein] synthase I: fabF_2; 3-oxoacyl-[acyl-carrier-protein] synthase II: fabF_1, fabF_3, fabF_4.
10. 3-Oxooctanoyl-[acp] => (3R)-3-Hydroxyoctanoyl-[acyl-carrier protein]. (3R)-3-Hydroxyoctanoyl-[acyl-carrier protein] + NADP+ <=> 3-Oxooctanoyl-[acp] + NADPH + H+ (R04536, EC 1.1.1.100). Catalysed by 3-oxoacyl-[acyl-carrier protein] reductase: fabG_2.
11. (3R)-3-Hydroxyoctanoyl-[acyl-carrier protein] => trans-Oct-2-enoyl-[acp]. (3R)-3-Hydroxyoctanoyl-[acyl-carrier protein] <=> trans-Oct-2-enoyl-[acp] + H2O (R04537, EC 4.2.1.59). Catalysed by 3-hydroxyacyl-[acyl-carrier-protein] dehydratase: fabZ_1.
12. trans-Oct-2-enoyl-[acp] => Octanoyl-[acp]. Octanoyl-[acp] + NAD+ <=> trans-Oct-2-enoyl-[acp] + NADH + H+ (R04958, EC 1.3.1.9). Catalysed by enoyl-[acyl-carrier protein] reductase I: fabI. Alternatively: Octanoyl-[acp] + NADP+ <=> trans-Oct-2-enoyl-[acp] + NADPH + H+ (R04959, EC 1.3.1.10, 1.3.1.104). Catalysed by enoyl-[acyl-carrier protein] reductase I: fabI; enoyl-[acyl-carrier protein] reductase III: fabL.
13. Octanoyl-[acp] + Malonyl-[acyl-carrier protein] => 3-Oxodecanoyl-[acp]. Octanoyl-[acp] + Malonyl-[acyl-carrier protein] <=> 3-Oxodecanoyl-[acp] + CO2 + Acyl-carrier protein (R04960, EC 2.3.1.179, 2.3.1.41). Catalysed by 3-oxoacyl-[acyl-carrier-protein] synthase I: fabF_2; 3-oxoacyl-[acyl-carrier-protein] synthase II: fabF_1, fabF_3, fabF_4.
14. 3-Oxodecanoyl-[acp] => (3R)-3-Hydroxydecanoyl-[acyl-carrier protein]. (3R)-3-Hydroxydecanoyl-[acyl-carrier protein] + NADP+ <=> 3-Oxodecanoyl-[acp] + NADPH (R04534, EC 1.1.1.100). Catalysed by 3-oxoacyl-[acyl-carrier protein] reductase: fabG_2.
15. (3R)-3-Hydroxydecanoyl-[acyl-carrier protein] => trans-Dec-2-enoyl-[acp]. (3R)-3-Hydroxydecanoyl-[acyl-carrier protein] <=> trans-Dec-2-enoyl-[acp] + H2O (R04535, EC 4.2.1.59). Catalysed by 3-hydroxyacyl-[acyl-carrier-protein] dehydratase: fabZ_1.
16. trans-Dec-2-enoyl-[acp] => Decanoyl-[acp]. Decanoyl-[acp] + NAD+ <=> trans-Dec-2-enoyl-[acp] + NADH + H+ (R04961, EC 1.3.1.9). Catalysed by enoyl-[acyl-carrier protein] reductase I: fabI. Alternatively: Decanoyl-[acp] + NADP+ <=> trans-Dec-2-enoyl-[acp] + NADPH + H+ (R04962, EC 1.3.1.10, 1.3.1.104). Catalysed by enoyl-[acyl-carrier protein] reductase I: fabI; enoyl-[acyl-carrier protein] reductase III: fabL.
17. Decanoyl-[acp] + Malonyl-[acyl-carrier protein] => 3-Oxododecanoyl-[acp]. Decanoyl-[acp] + Malonyl-[acyl-carrier protein] <=> 3-Oxododecanoyl-[acp] + CO2 + Acyl-carrier protein (R04963, EC 2.3.1.179, 2.3.1.41). Catalysed by 3-oxoacyl-[acyl-carrier-protein] synthase I: fabF_2; 3-oxoacyl-[acyl-carrier-protein] synthase II: fabF_1, fabF_3, fabF_4.
18. 3-Oxododecanoyl-[acp] => (3R)-3-Hydroxydodecanoyl-[acyl-carrier protein]. (3R)-3-Hydroxydodecanoyl-[acyl-carrier protein] + NADP+ <=> 3-Oxododecanoyl-[acp] + NADPH + H+ (R04964, EC 1.1.1.100). Catalysed by 3-oxoacyl-[acyl-carrier protein] reductase: fabG_2.
19. (3R)-3-Hydroxydodecanoyl-[acyl-carrier protein] => trans-Dodec-2-enoyl-[acp]. (3R)-3-Hydroxydodecanoyl-[acyl-carrier protein] <=> trans-Dodec-2-enoyl-[acp] + H2O (R04965, EC 4.2.1.59). Catalysed by 3-hydroxyacyl-[acyl-carrier-protein] dehydratase: fabZ_1.
20. trans-Dodec-2-enoyl-[acp] => Dodecanoyl-[acyl-carrier protein]. Dodecanoyl-[acyl-carrier protein] + NAD+ <=> trans-Dodec-2-enoyl-[acp] + NADH + H+ (R04724, EC 1.3.1.9). Catalysed by enoyl-[acyl-carrier protein] reductase I: fabI. Alternatively: Dodecanoyl-[acyl-carrier protein] + NADP+ <=> trans-Dodec-2-enoyl-[acp] + NADPH + H+ (R04725, EC 1.3.1.10, 1.3.1.104). Catalysed by enoyl-[acyl-carrier protein] reductase I: fabI; enoyl-[acyl-carrier protein] reductase III: fabL.
21. Dodecanoyl-[acyl-carrier protein] + Malonyl-[acyl-carrier protein] => 3-Oxotetradecanoyl-[acp]. Dodecanoyl-[acyl-carrier protein] + Malonyl-[acyl-carrier protein] <=> 3-Oxotetradecanoyl-[acp] + CO2 + Acyl-carrier protein (R04726, EC 2.3.1.179, 2.3.1.41). Catalysed by 3-oxoacyl-[acyl-carrier-protein] synthase I: fabF_2; 3-oxoacyl-[acyl-carrier-protein] synthase II: fabF_1, fabF_3, fabF_4.
22. 3-Oxotetradecanoyl-[acp] => (3R)-3-Hydroxytetradecanoyl-[acyl-carrier protein]. (3R)-3-Hydroxytetradecanoyl-[acyl-carrier protein] + NADP+ <=> 3-Oxotetradecanoyl-[acp] + NADPH + H+ (R04566, EC 1.1.1.100). Catalysed by 3-oxoacyl-[acyl-carrier protein] reductase: fabG_2.
23. (3R)-3-Hydroxytetradecanoyl-[acyl-carrier protein] => trans-Tetradec-2-enoyl-[acp]. (3R)-3-Hydroxytetradecanoyl-[acyl-carrier protein] <=> trans-Tetradec-2-enoyl-[acp] + H2O (R04568, EC 4.2.1.59). Catalysed by 3-hydroxyacyl-[acyl-carrier-protein] dehydratase: fabZ_1.
24. trans-Tetradec-2-enoyl-[acp] => Tetradecanoyl-[acp]. Tetradecanoyl-[acp] + NAD+ <=> trans-Tetradec-2-enoyl-[acp] + NADH + H+ (R04966, EC 1.3.1.9). Catalysed by enoyl-[acyl-carrier protein] reductase I: fabI. Alternatively: Tetradecanoyl-[acp] + NADP+ <=> trans-Tetradec-2-enoyl-[acp] + NADPH + H+ (R04967, EC 1.3.1.10, 1.3.1.104). Catalysed by enoyl-[acyl-carrier protein] reductase I: fabI; enoyl-[acyl-carrier protein] reductase III: fabL.
25. Tetradecanoyl-[acp] + Malonyl-[acyl-carrier protein] => 3-Oxohexadecanoyl-[acp]. Tetradecanoyl-[acp] + Malonyl-[acyl-carrier protein] <=> 3-Oxohexadecanoyl-[acp] + CO2 + Acyl-carrier protein (R04968, EC 2.3.1.179, 2.3.1.41). Catalysed by 3-oxoacyl-[acyl-carrier-protein] synthase I: fabF_2; 3-oxoacyl-[acyl-carrier-protein] synthase II: fabF_1, fabF_3, fabF_4.
26. 3-Oxohexadecanoyl-[acp] => (3R)-3-Hydroxypalmitoyl-[acyl-carrier protein]. (3R)-3-Hydroxypalmitoyl-[acyl-carrier protein] + NADP+ <=> 3-Oxohexadecanoyl-[acp] + NADPH + H+ (R04543, EC 1.1.1.100). Catalysed by 3-oxoacyl-[acyl-carrier protein] reductase: fabG_2.
27. (3R)-3-Hydroxypalmitoyl-[acyl-carrier protein] => trans-Hexadec-2-enoyl-[acp]. (3R)-3-Hydroxypalmitoyl-[acyl-carrier protein] <=> trans-Hexadec-2-enoyl-[acp] + H2O (R04544, EC 4.2.1.59). Catalysed by 3-hydroxyacyl-[acyl-carrier-protein] dehydratase: fabZ_1.
28. trans-Hexadec-2-enoyl-[acp] => Hexadecanoyl-[acp]. Hexadecanoyl-[acp] + NAD+ <=> trans-Hexadec-2-enoyl-[acp] + NADH + H+ (R04969, EC 1.3.1.9). Catalysed by enoyl-[acyl-carrier protein] reductase I: fabI. Alternatively: Hexadecanoyl-[acp] + NADP+ <=> trans-Hexadec-2-enoyl-[acp] + NADPH + H+ (R04970, EC 1.3.1.10, 1.3.1.104). Catalysed by enoyl-[acyl-carrier protein] reductase I: fabI; enoyl-[acyl-carrier protein] reductase III: fabL.

Reaction sequence 2
1. Palmitoyl-CoA => trans-Hexadec-2-enoyl-CoA. Palmitoyl-CoA + FAD <=> trans-Hexadec-2-enoyl-CoA + FADH2 (R01279, EC 1.3.99.-). Catalysed by acyl-CoA dehydrogenase: fadE_1 (clem_07730), fadE_2 (clem_13610).
2. trans-Hexadec-2-enoyl-CoA <=> (S)-3-Hydroxyhexadecanoyl-CoA. (S)-3-Hydroxyhexadecanoyl-CoA <=> trans-Hexadec-2-enoyl-CoA + H2O (R04738, EC 4.2.1.17). Catalysed by 3-hydroxyacyl-CoA dehydrogenase / enoyl-CoA hydratase / 3-hydroxybutyryl-CoA epimerase: fadJ (clem_07190).
3. (S)-3-Hydroxyhexadecanoyl-CoA <=> 3-Oxopalmitoyl-CoA. (S)-3-Hydroxyhexadecanoyl-CoA + NAD+ <=> 3-Oxopalmitoyl-CoA + NADH + H+ (R04737, EC 1.1.1.35). Catalysed by 3-hydroxyacyl-CoA dehydrogenase / enoyl-CoA hydratase / 3-hydroxybutyryl-CoA epimerase: fadJ; 3-hydroxyacyl-CoA dehydrogenase: fadN (clem_06085).
4. 3-Oxopalmitoyl-CoA <=> Tetradecanoyl-CoA + Acetyl-CoA. Tetradecanoyl-CoA + Acetyl-CoA <=> CoA + 3-Oxopalmitoyl-CoA (R03991, EC 2.3.1.16). Catalysed by acetyl-CoA acyltransferase: fadA (clem_06090).
5. Tetradecanoyl-CoA => trans-Tetradec-2-enoyl-CoA. Tetradecanoyl-CoA + FAD <=> trans-Tetradec-2-enoyl-CoA + FADH2 (R03990, EC 1.3.99.-). Catalysed by acyl-CoA dehydrogenase: fadE_1, fadE_2.
6. trans-Tetradec-2-enoyl-CoA <=> (S)-3-Hydroxytetradecanoyl-CoA. (S)-3-Hydroxytetradecanoyl-CoA <=> trans-Tetradec-2-enoyl-CoA + H2O (R04740, EC 4.2.1.17). Catalysed by 3-hydroxyacyl-CoA dehydrogenase / enoyl-CoA hydratase / 3-hydroxybutyryl-CoA epimerase: fadJ.
7. (S)-3-Hydroxytetradecanoyl-CoA <=> 3-Oxotetradecanoyl-CoA. (S)-3-Hydroxytetradecanoyl-CoA + NAD+ <=> 3-Oxotetradecanoyl-CoA + NADH (R04739, EC 1.1.1.35). Catalysed by 3-hydroxyacyl-CoA dehydrogenase / enoyl-CoA hydratase / 3-hydroxybutyryl-CoA epimerase: fadJ; 3-hydroxyacyl-CoA dehydrogenase: fadN.
8. 3-Oxotetradecanoyl-CoA <=> Lauroyl-CoA + Acetyl-CoA. Lauroyl-CoA + Acetyl-CoA <=> CoA + 3-Oxotetradecanoyl-CoA (R03858, EC 2.3.1.16). Catalysed by acetyl-CoA acyltransferase: fadA.
9. Lauroyl-CoA => 2-trans-Dodecenoyl-CoA. Lauroyl-CoA + FAD <=> 2-trans-Dodecenoyl-CoA + FADH2 (R03857, EC 1.3.99.-). Catalysed by acyl-CoA dehydrogenase: fadE_1, fadE_2.
10. 2-trans-Dodecenoyl-CoA <=> (S)-3-Hydroxydodecanoyl-CoA. (S)-3-Hydroxydodecanoyl-CoA <=> 2-trans-Dodecenoyl-CoA + H2O (R04170, EC 4.2.1.17). Catalysed by 3-hydroxyacyl-CoA dehydrogenase / enoyl-CoA hydratase / 3-hydroxybutyryl-CoA epimerase: fadJ.
11. (S)-3-Hydroxydodecanoyl-CoA <=> 3-Oxododecanoyl-CoA. (S)-3-Hydroxydodecanoyl-CoA + NAD+ <=> 3-Oxododecanoyl-CoA + NADH + H+ (R04741, EC 1.1.1.35). Catalysed by 3-hydroxyacyl-CoA dehydrogenase / enoyl-CoA hydratase / 3-hydroxybutyryl-CoA epimerase: fadJ; 3-hydroxyacyl-CoA dehydrogenase: fadN.
12. 3-Oxododecanoyl-CoA <=> Decanoyl-CoA + Acetyl-CoA. Decanoyl-CoA + Acetyl-CoA <=> CoA + 3-Oxododecanoyl-CoA (R04742, EC 2.3.1.16). Catalysed by acetyl-CoA acyltransferase: fadA.
13. Decanoyl-CoA => trans-Dec-2-enoyl-CoA. Decanoyl-CoA + FAD <=> trans-Dec-2-enoyl-CoA + FADH2 (R04754, EC 1.3.99.-). Catalysed by acyl-CoA dehydrogenase: fadE_1, fadE_2.
14. trans-Dec-2-enoyl-CoA <=> (S)-Hydroxydecanoyl-CoA. (S)-Hydroxydecanoyl-CoA <=> trans-Dec-2-enoyl-CoA + H2O (R04744, EC 4.2.1.17). Catalysed by 3-hydroxyacyl-CoA dehydrogenase / enoyl-CoA hydratase / 3-hydroxybutyryl-CoA epimerase: fadJ.
15. (S)-Hydroxydecanoyl-CoA <=> 3-Oxodecanoyl-CoA. (S)-Hydroxydecanoyl-CoA + NAD+ <=> 3-Oxodecanoyl-CoA + NADH + H+ (R04743, EC 1.1.1.35). Catalysed by 3-hydroxyacyl-CoA dehydrogenase: fadN.
16. 3-Oxodecanoyl-CoA <=> Octanoyl-CoA + Acetyl-CoA. Octanoyl-CoA + Acetyl-CoA <=> CoA + 3-Oxodecanoyl-CoA (R03778, EC 2.3.1.16). Catalysed by acetyl-CoA acyltransferase: fadA.
17. Octanoyl-CoA => trans-Oct-2-enoyl-CoA. Octanoyl-CoA + FAD <=> trans-Oct-2-enoyl-CoA + FADH2 (R03777, EC 1.3.99.-). Catalysed by acyl-CoA dehydrogenase: fadE_1, fadE_2.
18. trans-Oct-2-enoyl-CoA <=> (S)-3-Hydroxyoctanoyl-CoA. (S)-3-Hydroxyoctanoyl-CoA <=> trans-Oct-2-enoyl-CoA + H2O (R04746, EC 4.2.1.17). Catalysed by 3-hydroxyacyl-CoA dehydrogenase / enoyl-CoA hydratase / 3-hydroxybutyryl-CoA epimerase: fadJ.
19. (S)-3-Hydroxyoctanoyl-CoA <=> 3-Oxooctanoyl-CoA. (S)-3-Hydroxyoctanoyl-CoA + NAD+ <=> 3-Oxooctanoyl-CoA + NADH + H+ (R04745, EC 1.1.1.35). Catalysed by 3-hydroxyacyl-CoA dehydrogenase / enoyl-CoA hydratase / 3-hydroxybutyryl-CoA epimerase: fadJ; 3-hydroxyacyl-CoA dehydrogenase: fadN.
20. 3-Oxooctanoyl-CoA <=> Hexanoyl-CoA + Acetyl-CoA. Hexanoyl-CoA + Acetyl-CoA <=> CoA + 3-Oxooctanoyl-CoA (R04747, EC 2.3.1.16). Catalysed by acetyl-CoA acyltransferase: fadA.
21. Hexanoyl-CoA => trans-Hex-2-enoyl-CoA. Hexanoyl-CoA + FAD <=> trans-Hex-2-enoyl-CoA + FADH2 (R04751, EC 1.3.99.-). Catalysed by acyl-CoA dehydrogenase: fadE_1, fadE_2.
22. trans-Hex-2-enoyl-CoA <=> (S)-Hydroxyhexanoyl-CoA. (S)-Hydroxyhexanoyl-CoA <=> trans-Hex-2-enoyl-CoA + H2O (R04749, EC 4.2.1.17). Catalysed by 3-hydroxyacyl-CoA dehydrogenase / enoyl-CoA hydratase / 3-hydroxybutyryl-CoA epimerase: fadJ.
23. (S)-Hydroxyhexanoyl-CoA <=> 3-Oxohexanoyl-CoA. (S)-Hydroxyhexanoyl-CoA + NAD+ <=> 3-Oxohexanoyl-CoA + NADH + H+ (R04748, EC 1.1.1.35). Catalysed by 3-hydroxyacyl-CoA dehydrogenase / enoyl-CoA hydratase / 3-hydroxybutyryl-CoA epimerase: fadJ; 3-hydroxyacyl-CoA dehydrogenase: fadN.
24. 3-Oxohexanoyl-CoA <=> Butanoyl-CoA + Acetyl-CoA. Acetyl-CoA + Butanoyl-CoA <=> CoA + 3-Oxohexanoyl-CoA (R01177, EC 2.3.1.16, 2.3.1.9). Catalysed by acetyl-CoA C-acetyltransferase: pcaF (clem_07195), fadI (clem_10485), thlA (clem_10985); acetyl-CoA acyltransferase: fadA.
25. Butanoyl-CoA <=> Crotonoyl-CoA. Butanoyl-CoA + FAD <=> FADH2 + Crotonoyl-CoA (R01175, EC 1.3.99.-). Catalysed by acyl-CoA dehydrogenase: fadE_1, fadE_2.
26. Crotonoyl-CoA <=> (S)-3-Hydroxybutanoyl-CoA. (S)-3-Hydroxybutanoyl-CoA <=> Crotonoyl-CoA + H2O (R03026, EC 4.2.1.17). Catalysed by 3-hydroxyacyl-CoA dehydrogenase / enoyl-CoA hydratase / 3-hydroxybutyryl-CoA epimerase: fadJ.
27. (S)-3-Hydroxybutanoyl-CoA <=> Acetoacetyl-CoA. (S)-3-Hydroxybutanoyl-CoA + NAD+ <=> Acetoacetyl-CoA + NADH + H+ (R01975, EC 1.1.1.35). Catalysed by 3-hydroxyacyl-CoA dehydrogenase / enoyl-CoA hydratase / 3-hydroxybutyryl-CoA epimerase: fadJ; 3-hydroxyacyl-CoA dehydrogenase: fadN.
28. Acetoacetyl-CoA <=> Acetyl-CoA. 2 Acetyl-CoA <=> CoA + Acetoacetyl-CoA (R00238, EC 2.3.1.16, 2.3.1.9). Catalysed by acetyl-CoA C-acetyltransferase: pcaF, fadI, thlA; acetyl-CoA acyltransferase: fadA.

Reaction sequence 3 (genes listed for only part of it)
1. Acetyl-CoA => Malonyl-CoA. ATP + Acetyl-CoA + HCO3- <=> ADP + Orthophosphate + Malonyl-CoA (R00742, EC 6.4.1.2). Catalysed by acetyl-CoA carboxylase, biotin carboxylase subunit: accC (clem_12145); acetyl-CoA carboxylase carboxyl transferase subunit alpha: accA (clem_09225); acetyl-CoA carboxylase carboxyl transferase subunit beta: accD (clem_06025); acetyl-CoA carboxylase biotin carboxyl carrier protein: accB (clem_12140).
2. Malonyl-CoA => Malonyl-[acyl-carrier protein]. Malonyl-CoA + Acyl-carrier protein <=> CoA + Malonyl-[acyl-carrier protein] (R01626, EC 2.3.1.39). Catalysed by [acyl-carrier-protein] S-malonyltransferase: fabD (clem_06310).
3. From the substrate of step 1: Acetyl-CoA => Acetyl-[acyl-carrier protein]. Reaction R01624. No gene is listed for this step.
4. Acetyl-[acyl-carrier protein] + Malonyl-[acyl-carrier protein] => Acetoacetyl-[acp]. Reaction R04355 (fabF_2, fabF_1, fabF_3, fabF_4), as in step 1 of reaction sequence 1.
Alternative to steps 3-4: Acetyl-CoA + Malonyl-[acyl-carrier protein] => Acetoacetyl-[acp]. Acetyl-CoA + Malonyl-[acyl-carrier protein] <=> Acetoacetyl-[acp] + CoA + CO2 (R10707, EC 2.3.1.180). Catalysed by 3-oxoacyl-[acyl-carrier-protein] synthase III: fabH_1 (clem_01850), fabH_2 (clem_06305).

Further reactions
Hexadecanoic acid => Palmitoyl-CoA. ATP + Hexadecanoic acid + CoA <=> AMP + Palmitoyl-CoA + Diphosphate (R01280, EC 6.2.1.3). Catalysed by long-chain-fatty-acid---CoA ligase: clem_04705, fadD (clem_07015).
Hexadecanoyl-[acp] => 3-Oxostearoyl-[acp]. Hexadecanoyl-[acp] + Malonyl-[acyl-carrier protein] <=> 3-Oxostearoyl-[acp] + Acyl-carrier protein + CO2 (R07762, EC 2.3.1.179, 2.3.1.41). Catalysed by 3-oxoacyl-[acyl-carrier-protein] synthase I: fabF_2; 3-oxoacyl-[acyl-carrier-protein] synthase II: fabF_1, fabF_3, fabF_4.
3-Oxostearoyl-[acp] => (3R)-3-Hydroxyoctadecanoyl-[acyl-carrier protein]. 3-Oxostearoyl-[acp] + NADPH + H+ <=> (3R)-3-Hydroxyoctadecanoyl-[acyl-carrier protein] + NADP+ (R07763, EC 1.1.1.100). Catalysed by 3-oxoacyl-[acyl-carrier protein] reductase: fabG_2.
(3R)-3-Hydroxyoctadecanoyl-[acyl-carrier protein] => (2E)-Octadecenoyl-[acp]. (3R)-3-Hydroxyoctadecanoyl-[acyl-carrier protein] <=> (2E)-Octadecenoyl-[acp] + H2O (R07764, EC 2.3.1.-, 4.2.1.-). Catalysed by 3-hydroxyacyl-[acyl-carrier-protein] dehydratase: fabZ_1.
(2E)-Octadecenoyl-[acp] => Octadecanoyl-[acyl-carrier protein]. (2E)-Octadecenoyl-[acp] + NADH + H+ <=> Octadecanoyl-[acyl-carrier protein] + NAD+ (R07765, EC 1.3.1.9). Catalysed by enoyl-[acyl-carrier protein] reductase I: fabI.
Links Stearoyl-CoA and Oleoyl-CoA. Stearoyl-CoA + 2 Ferrocytochrome b5 + Oxygen + 2 H+ <=> Oleoyl-CoA + 2 Ferricytochrome b5 + 2 H2O (R02222, EC 1.14.19.1). Catalysed by stearoyl-CoA desaturase (Delta-9 desaturase): clem_01810, clem_10840.

Name of this pathway: Fatty acid metabolism - Legionella clemsonensis
KEGG pathway lcd01212
Class: Pathway map

Modules complete in this genome
beta-Oxidation, acyl-CoA synthesis (M00086)
Fatty acid biosynthesis, initiation (M00082)
Fatty acid biosynthesis, elongation (M00083)
beta-Oxidation (M00087)
